modelPP_Insulin (edkerk/pcSecYeastSpecies): Reactions with no subsystem (part 49 of 115)
Organism: Komagataella phaffii GS115
18082 reactions and 849 genes.

9524. r_PAS_chr4_0761_subunit_degradation
   2327 H2O + 2327 ATP + PAS_chr4_0761_subunit → 2327 H+ + 2327 Phosphate + 85 L-Glutamine + 95 L-Glutamate + 2327 ADP + 16 L-Methionine + 202 L-Serine + 72 L-Alanine + 104 L-Aspartate + 51 Glycine + 110 L-Asparagine + 59 L-Arginine + 11 L-Tryptophan + 96 L-Phenylalanine + 116 L-Lysine + 60 L-Tyrosine + 99 L-Threonine + 16 L-Cysteine + 263 L-Leucine + 29 L-Histidine + 124 L-Valine + 46 L-Proline + 137 L-Isoleucine  (cytoplasm)

9525. r_PAS_chr4_0803_subunit_degradation
   380 H2O + 380 ATP + PAS_chr4_0803_subunit → 380 H+ + 380 Phosphate + 11 L-Glutamine + 28 L-Glutamate + 380 ADP + 8 L-Methionine + 13 L-Serine + 9 L-Alanine + 14 L-Aspartate + 13 Glycine + 18 L-Asparagine + 28 L-Arginine + L-Tryptophan + 21 L-Phenylalanine + 29 L-Lysine + 7 L-Tyrosine + 18 L-Threonine + L-Cysteine + 21 L-Leucine + 8 L-Histidine + 17 L-Valine + 15 L-Proline + 14 L-Isoleucine  (cytoplasm)

9526. r_PAS_chr4_0831_subunit_degradation
   1545 H2O + 1545 ATP + PAS_chr4_0831_subunit → 1545 H+ + 1545 Phosphate + 50 L-Glutamine + 68 L-Glutamate + 1545 ADP + 16 L-Methionine + 115 L-Serine + 55 L-Alanine + 66 L-Aspartate + 50 Glycine + 58 L-Asparagine + 44 L-Arginine + 12 L-Tryptophan + 71 L-Phenylalanine + 90 L-Lysine + 38 L-Tyrosine + 77 L-Threonine + 9 L-Cysteine + 127 L-Leucine + 31 L-Histidine + 73 L-Valine + 58 L-Proline + 82 L-Isoleucine  (cytoplasm)

9527. r_PAS_chr4_0872_subunit_degradation
   208 H2O + 208 ATP + PAS_chr4_0872_subunit → 208 H+ + 208 Phosphate + 10 L-Glutamine + 15 L-Glutamate + 208 ADP + 5 L-Methionine + 12 L-Serine + 6 L-Alanine + 11 L-Aspartate + 5 Glycine + 6 L-Asparagine + 21 L-Arginine + L-Tryptophan + 2 L-Phenylalanine + 22 L-Lysine + 2 L-Tyrosine + 6 L-Threonine + 12 L-Leucine + 6 L-Histidine + 5 L-Valine + 4 L-Proline + 10 L-Isoleucine  (cytoplasm)

9528. r_PAS_chr4_0901_subunit_degradation
   366 H2O + 366 ATP + PAS_chr4_0901_subunit → 366 H+ + 366 Phosphate + 6 L-Glutamine + 28 L-Glutamate + 366 ADP + 8 L-Methionine + 26 L-Serine + 15 L-Alanine + 22 L-Aspartate + 14 Glycine + 11 L-Asparagine + 22 L-Arginine + 14 L-Phenylalanine + 31 L-Lysine + 4 L-Tyrosine + 16 L-Threonine + L-Cysteine + 24 L-Leucine + 4 L-Histidine + 13 L-Valine + 8 L-Proline + 16 L-Isoleucine  (cytoplasm)

9529. r_PAS_chr4_0930_subunit_degradation
   964 H2O + 964 ATP + PAS_chr4_0930_subunit → 964 H+ + 964 Phosphate + 34 L-Glutamine + 68 L-Glutamate + 964 ADP + 8 L-Methionine + 60 L-Serine + 31 L-Alanine + 60 L-Aspartate + 23 Glycine + 38 L-Asparagine + 32 L-Arginine + 5 L-Tryptophan + 36 L-Phenylalanine + 72 L-Lysine + 19 L-Tyrosine + 39 L-Threonine + 4 L-Cysteine + 73 L-Leucine + 15 L-Histidine + 47 L-Valine + 33 L-Proline + 46 L-Isoleucine  (cytoplasm)

9530. r_PAS_chr4_0952_subunit_degradation
   305 H2O + 305 ATP + PAS_chr4_0952_subunit → 305 H+ + 305 Phosphate + 9 L-Glutamine + 23 L-Glutamate + 305 ADP + 4 L-Methionine + 20 L-Serine + 18 L-Alanine + 6 L-Aspartate + 11 Glycine + 18 L-Asparagine + 14 L-Arginine + 2 L-Tryptophan + 10 L-Phenylalanine + 31 L-Lysine + 5 L-Tyrosine + 12 L-Threonine + 19 L-Leucine + 6 L-Histidine + 9 L-Valine + 10 L-Proline + 9 L-Isoleucine  (cytoplasm)

9531. r_PAS_chr4_0966_subunit_degradation
   781 H2O + 781 ATP + PAS_chr4_0966_subunit → 781 H+ + 781 Phosphate + 23 L-Glutamine + 54 L-Glutamate + 781 ADP + 9 L-Methionine + 42 L-Serine + 39 L-Alanine + 28 L-Aspartate + 25 Glycine + 39 L-Asparagine + 34 L-Arginine + L-Tryptophan + 25 L-Phenylalanine + 56 L-Lysine + 17 L-Tyrosine + 30 L-Threonine + 7 L-Cysteine + 68 L-Leucine + 12 L-Histidine + 39 L-Valine + 22 L-Proline + 32 L-Isoleucine  (cytoplasm)

9532. dummyER_DSB_PDI_BIP_NEFS_complex Formation of folding complex with Kar2ATP and disulfide bond formation
   dummyER → dummyER_Kar2ATPcplx  (endoplasmic reticulum)

9533. dummyER_degradation_misfolding_c
   dummyER_misfolding → dummyER_subunit  (cytoplasm)

9534. dummyER DSB GPI G6 OG M1 M8 GLNG Golgi N linked glycosylation I sec Och1p complex
   0.128486 GDP-D-mannose + dummyER_DSB_GPI_G6_OG_M1_M8 → 0.128486 GDP + dummyER_DSB_GPI_G6_OG_M1_M8_GNG_G1  (Golgi)

9535. dummyER DSB GPI G6 OG M1 M8 GLNG Golgi N linked glycosylation II sec MPOLI complex
   0.231275 GDP-D-mannose + dummyER_DSB_GPI_G6_OG_M1_M8_GNG_G1 → 0.231275 GDP + dummyER_DSB_GPI_G6_OG_M1_M8_GNG_G2  (Golgi)

9536. dummyER DSB GPI G6 OG M1 M8 GLNG Golgi N linked glycosylation III sec MPoLII complex
   0.770918 GDP-D-mannose + dummyER_DSB_GPI_G6_OG_M1_M8_GNG_G2 → 0.770918 GDP + dummyER_DSB_GPI_G6_OG_M1_M8_GNG_G3  (Golgi)

9537. dummyER DSB GPI G6 OG M1 M8 GLNG Golgi N linked glycosylation II sec Mnn2pA complex
   0.0256973 GDP-D-mannose + dummyER_DSB_GPI_G6_OG_M1_M8_GNG_G3 → 0.0256973 GDP + dummyER_DSB_GPI_G6_OG_M1_M8_GNG_G4  (Golgi)

9538. dummyER DSB GPI G6 OG M1 M8 GNG G4 GLOG Golgi O linked manosylation I sec KTR complex
   0.108975 GDP-D-mannose + dummyER_DSB_GPI_G6_OG_M1_M8_GNG_G4 → 0.108975 GDP + dummyER_DSB_GPI_G6_OG_M1_M8_GNG_G4_GOG_G1  (Golgi)

9539. dummyER_DSB_GPI_G6_OG_M1_M8_GNG_G4_GOG_G1 Mature
   dummyER_DSB_GPI_G6_OG_M1_M8_GNG_G4_GOG_G1 → dummyER_DSB_GPI_G6_OG_M1_M8_GNG_G4_GOG_G1_mature  (Golgi)

9540. dummyER DSB GPI G6 OG M1 M8 GLNG Golgi N linked glycosylation II sec Mnn2pB complex
   0.0256973 GDP-D-mannose + dummyER_DSB_GPI_G6_OG_M1_M8_GNG_G3 → 0.0256973 GDP + dummyER_DSB_GPI_G6_OG_M1_M8_GNG_G4  (Golgi)

9541. dummyER DSB GPI G6 OG M1 M8 GLNG Golgi N linked glycosylation II sec Mnn2pC complex
   0.0256973 GDP-D-mannose + dummyER_DSB_GPI_G6_OG_M1_M8_GNG_G3 → 0.0256973 GDP + dummyER_DSB_GPI_G6_OG_M1_M8_GNG_G4  (Golgi)

9542. PAS_chr1_Insulin_DSB_PDI_BIP_NEFS_complex Formation of folding complex with Kar2ATP and disulfide bond formation
   3.6 ATP + 3.6 H2O + PAS_chr1_Insulin → 3.6 ADP + 3.6 Phosphate + 3.6 H+ + PAS_chr1_Insulin_Kar2ATPcplx  (endoplasmic reticulum)

9543. PAS chr1 Insulin DSB ERAD sec Dsk2p Rad23p Uba1p complex
   PAS_chr1_Insulin_DSB_misf_G6 → PAS_chr1_Insulin_misfolding  (cytoplasm)

9544. PAS_chr1_Insulin_degradation_misfolding_c
   PAS_chr1_Insulin_misfolding → PAS_chr1_Insulin_subunit  (cytoplasm)

9545. r_PAS_chr1_Insulin_subunit_degradation
   68 H2O + 68 ATP + PAS_chr1_Insulin_subunit → 68 H+ + 68 Phosphate + 3 L-Glutamine + 5 L-Glutamate + 68 ADP + L-Methionine + 3 L-Serine + L-Alanine + 4 Glycine + 3 L-Asparagine + L-Arginine + L-Tryptophan + 3 L-Phenylalanine + 2 L-Lysine + 4 L-Tyrosine + 2 L-Threonine + 6 L-Cysteine + 6 L-Leucine + 2 L-Histidine + 4 L-Valine + L-Proline + 2 L-Isoleucine  (cytoplasm)

9546. PAS_chr1_Insulin_DSB Mature
   PAS_chr1_Insulin_DSB → PAS_chr1_Insulin_DSB_mature  (Golgi)

9547. r_PAS_chr1_Insulin_SP_degradation
   118 H2O + 118 ATP + PAS_chr1_Insulin_sp → 118 H+ + 118 Phosphate + L-Glutamine + 9 L-Glutamate + 118 ADP + L-Methionine + 8 L-Serine + 13 L-Alanine + 5 L-Aspartate + 5 Glycine + 5 L-Asparagine + 2 L-Arginine + 6 L-Phenylalanine + 3 L-Lysine + L-Tyrosine + 8 L-Threonine + 7 L-Leucine + 6 L-Valine + 5 L-Proline + 6 L-Isoleucine  (cytoplasm)

9548. 3'-phosphoadenylyl-sulfate sulfohydrolase;
   H2O + 3'-Phosphoadenylyl sulfate → 2 H+ + Adenosine 3',5'-bisphosphate + Sulfate  (cytoplasm)

9549. sulfate adenylyltransferase (ADP)
   H+ + ADP + Sulfate → Phosphate + Adenosine 5'-phosphosulfate  (cytoplasm)
   Genes: PAS_chr1-1_0323

9550. sulfate adenylyltransferase (ADP)
   Phosphate + Adenosine 5'-phosphosulfate → H+ + ADP + Sulfate  (cytoplasm)
   Genes: PAS_chr1-1_0323

9551. sulfate adenylyltransferase
   H+ + ATP + Sulfate → Diphosphate + Adenosine 5'-phosphosulfate  (cytoplasm)
   Genes: PAS_chr1-4_0253

9552. adenylyl-sulfate kinase
   ATP + Adenosine 5'-phosphosulfate → H+ + ADP + 3'-Phosphoadenylyl sulfate  (cytoplasm)
   Genes: PAS_chr3_0667

9553. 3',5'-bisphosphate nucleotidase (paps)
   H2O + 3'-Phosphoadenylyl sulfate → Phosphate + Adenosine 5'-phosphosulfate  (cytoplasm)
   Genes: PAS_chr2-1_0547

9554. phosphatidylglycerol phosphate phosphatase A, yeast-specific, mitochondrial
   H2O + Phosphatidylglycerophosphate, yeast-specific → Phosphate + Phosphatidylglycerol, yeast-specific  (mitochondrion)

9555. cardiolipin synthase, yeast-specific, mitochondrial
   CDP-diacylglycerol + Phosphatidylglycerol, yeast-specific → H+ + CMP + Cardiolipin, yeast-specific  (mitochondrion)
   Genes: PAS_chr3_0570

9556. cardiolipin acylhydrolase
   H2O + Cardiolipin, yeast-specific → H+ + Monolysocardiolipin + Average fatty acid  (mitochondrion)
   Genes: PAS_chr2-1_0786

9557. monolysocardiolipin acyltransferase
   Average acyl-CoA + Monolysocardiolipin → CoA + Cardiolipin, yeast-specific  (mitochondrion)
   Genes: PAS_chr3_0845

9558. cardiolipin acylhydrolase
   H2O + Cardiolipin, yeast-specific → H+ + Monolysocardiolipin + Average fatty acid  (mitochondrion)
   Genes: PAS_chr2-1_0242

9559. acylation of GPI inositol at 2 position, GPI-anchor assembly, step 3
   Palmitoyl-CoA + 6-(alpha-D-glucosaminyl)-1-phosphatidyl-1D-myo-inositol → CoA + 6-(alpha-D-glucosaminyl)-O-acyl-1-phosphatidyl-1D-myo-inositol  (endoplasmic reticulum)

9560. nucleoside-diphosphate kinase (ATP:dIDP)
   ATP + dIDP → ADP + dITP  (cytoplasm)
   Genes: PAS_chr2-2_0059

9561. nucleoside-diphosphate kinase (ATP:dIDP)
   ADP + dITP → ATP + dIDP  (cytoplasm)
   Genes: PAS_chr2-2_0059

9562. nucleoside-triphosphatase (ITP)
   H2O + ITP → H+ + Phosphate + IDP  (cytoplasm)
   Genes: PAS_chr1-1_0063

9563. nucleoside-diphosphatase (IDP)
   H2O + IDP → H+ + Phosphate + IMP  (cytoplasm)
   Genes: PAS_chr1-1_0063

9564. adentylate kinase (ITP)
   ADP + IDP → AMP + ITP  (cytoplasm)
   Genes: PAS_chr3_0257

9565. adentylate kinase (ITP)
   AMP + ITP → ADP + IDP  (cytoplasm)
   Genes: PAS_chr3_0257

9566. nucleoside-diphosphate kinase (ATP:IDP)
   ATP + IDP → ADP + ITP  (cytoplasm)
   Genes: PAS_chr2-2_0059

9567. nucleoside-diphosphate kinase (ATP:IDP)
   ADP + ITP → ATP + IDP  (cytoplasm)
   Genes: PAS_chr2-2_0059

9568. fatty-acid--CoA ligase (octadecanoate)
   CoA + ATP + octadecanoate → Diphosphate + AMP + Stearoyl-CoA  (peroxisome)
   Genes: PAS_chr4_0352

9569. peroxisomal acyl-CoA thioesterase
   H2O + Stearoyl-CoA → CoA + H+ + octadecanoate  (peroxisome)
   Genes: PAS_chr2-1_0545

9570. fatty-acid--CoA ligase (octadecanoate)
   CoA + ATP + octadecanoate → Diphosphate + AMP + Stearoyl-CoA  (peroxisome)
   Genes: PAS_chr2-1_0545

9571. acyl-CoA oxidase (octadecanoyl-CoA), peroxisomal
   Oxygen + Stearoyl-CoA → H2O2 + trans-Octadec-2-enoyl-CoA  (peroxisome)
   Genes: PAS_chr1-4_0538

9572. 3-hydroxyacyl-CoA dehydratase (3-hydroxyoctadecanoyl-CoA), peroxisomal
   H2O + trans-Octadec-2-enoyl-CoA → (S)-3-Hydroxyoctadecanoyl-CoA  (peroxisome)
   Genes: PAS_chr2-1_0776

9573. 3-hydroxyacyl-CoA dehydratase (3-hydroxyoctadecanoyl-CoA), peroxisomal
   (S)-3-Hydroxyoctadecanoyl-CoA → H2O + trans-Octadec-2-enoyl-CoA  (peroxisome)
   Genes: PAS_chr2-1_0776

9574. 3-hydroxyacyl-CoA dehydratase (3-hydroxyoctadecanoyl-CoA), peroxisomal
   H2O + trans-Octadec-2-enoyl-CoA → (S)-3-Hydroxyoctadecanoyl-CoA  (peroxisome)
   Genes: PAS_chr4_0338

9575. 3-hydroxyacyl-CoA dehydratase (3-hydroxyoctadecanoyl-CoA), peroxisomal
   (S)-3-Hydroxyoctadecanoyl-CoA → H2O + trans-Octadec-2-enoyl-CoA  (peroxisome)
   Genes: PAS_chr4_0338

9576. 3-hydroxyacyl-CoA dehydrogenase (3-oxooctadecanoyl-CoA), peroxisomal
   NAD+ + (S)-3-Hydroxyoctadecanoyl-CoA → H+ + NADH + 3-Oxooctadecanoyl-CoA  (peroxisome)
   Genes: PAS_chr4_0368

9577. acetyl-CoA acyltransferase (hexadecanoyl-CoA), peroxisomal
   CoA + 3-Oxooctadecanoyl-CoA → Acetyl-CoA + Palmitoyl-CoA  (peroxisome)
   Genes: PAS_chr2-2_0267

9578. peroxisomal acyl-CoA thioesterase
   H2O + Palmitoyl-CoA → CoA + H+ + Hexadecanoate  (peroxisome)
   Genes: PAS_chr2-1_0545

9579. fatty-acid--CoA ligase (hexadecanoate), peroxisomal
   CoA + ATP + Hexadecanoate → Diphosphate + AMP + Palmitoyl-CoA  (peroxisome)
   Genes: PAS_chr4_0352

9580. acyl-CoA oxidase (hexadecanoyl-CoA), peroxisomal
   Oxygen + Palmitoyl-CoA → H2O2 + trans-Hexadec-2-enoyl-CoA  (peroxisome)
   Genes: PAS_chr1-4_0538

9581. 3-hydroxyacyl-CoA dehydratase (3-hydroxyhexadecanoyl-CoA), peroxisomal
   H2O + trans-Hexadec-2-enoyl-CoA → (S)-3-Hydroxyhexadecanoyl-CoA  (peroxisome)
   Genes: PAS_chr2-1_0776

9582. 3-hydroxyacyl-CoA dehydratase (3-hydroxyhexadecanoyl-CoA), peroxisomal
   (S)-3-Hydroxyhexadecanoyl-CoA → H2O + trans-Hexadec-2-enoyl-CoA  (peroxisome)
   Genes: PAS_chr2-1_0776

9583. 3-hydroxyacyl-CoA dehydratase (3-hydroxyhexadecanoyl-CoA), peroxisomal
   H2O + trans-Hexadec-2-enoyl-CoA → (S)-3-Hydroxyhexadecanoyl-CoA  (peroxisome)
   Genes: PAS_chr4_0338

9584. 3-hydroxyacyl-CoA dehydratase (3-hydroxyhexadecanoyl-CoA), peroxisomal
   (S)-3-Hydroxyhexadecanoyl-CoA → H2O + trans-Hexadec-2-enoyl-CoA  (peroxisome)
   Genes: PAS_chr4_0338

9585. 3-hydroxyacyl-CoA dehydrogenase (3-oxohexadecanoyl-CoA), peroxisomal
   NAD+ + (S)-3-Hydroxyhexadecanoyl-CoA → H+ + NADH + 3-Oxohexadecanoyl-CoA  (peroxisome)
   Genes: PAS_chr4_0368

9586. acetyl-CoA acyltransferase (tetradecanoyl-CoA), peroxisomal
   CoA + 3-Oxohexadecanoyl-CoA → Acetyl-CoA + Tetradecanoyl-CoA  (peroxisome)
   Genes: PAS_chr2-2_0267

9587. peroxisomal acyl-CoA thioesterase
   H2O + Tetradecanoyl-CoA → CoA + H+ + tetradecanoate  (peroxisome)
   Genes: PAS_chr2-1_0545

9588. fatty-acid--CoA ligase (tetradecanoate), peroxisomal
   CoA + ATP + tetradecanoate → Diphosphate + AMP + Tetradecanoyl-CoA  (peroxisome)
   Genes: PAS_chr4_0352

9589. acyl-CpA oxidase (tetradecanoyl-CoA), peroxisomal
   Oxygen + Tetradecanoyl-CoA → H2O2 + trans-Tetradec-2-enoyl-CoA  (peroxisome)
   Genes: PAS_chr1-4_0538

9590. 3-hydroxyacyl-CoA dehydratase (3-hydroxytetradecanoyl-CoA), peroxisomal
   H2O + trans-Tetradec-2-enoyl-CoA → (S)-3-Hydroxytetradecanoyl-CoA  (peroxisome)
   Genes: PAS_chr2-1_0776

9591. 3-hydroxyacyl-CoA dehydratase (3-hydroxytetradecanoyl-CoA), peroxisomal
   (S)-3-Hydroxytetradecanoyl-CoA → H2O + trans-Tetradec-2-enoyl-CoA  (peroxisome)
   Genes: PAS_chr2-1_0776

9592. 3-hydroxyacyl-CoA dehydratase (3-hydroxytetradecanoyl-CoA), peroxisomal
   H2O + trans-Tetradec-2-enoyl-CoA → (S)-3-Hydroxytetradecanoyl-CoA  (peroxisome)
   Genes: PAS_chr4_0338

9593. 3-hydroxyacyl-CoA dehydratase (3-hydroxytetradecanoyl-CoA), peroxisomal
   (S)-3-Hydroxytetradecanoyl-CoA → H2O + trans-Tetradec-2-enoyl-CoA  (peroxisome)
   Genes: PAS_chr4_0338

9594. 3-Hydroxyacyl-CoA dehydrogenase (3-oxotetradecanoyl-CoA), peroxisomal
   NAD+ + (S)-3-Hydroxytetradecanoyl-CoA → H+ + NADH + 3-Oxotetradecanoyl-CoA  (peroxisome)
   Genes: PAS_chr4_0368

9595. acetyl-CoA C-acetyltransferase (dodecanoyl), peroxisomal
   CoA + 3-Oxotetradecanoyl-CoA → Acetyl-CoA + Dodecanoyl-CoA  (peroxisome)
   Genes: PAS_chr2-2_0267

9596. peroxisomal acyl-CoA thioesterase
   H2O + Dodecanoyl-CoA → CoA + H+ + Dodecanoate  (peroxisome)
   Genes: PAS_chr2-1_0545

9597. fatty-acid--CoA ligase (dodecanoate), peroxisomal
   CoA + ATP + Dodecanoate → Diphosphate + AMP + Dodecanoyl-CoA  (peroxisome)
   Genes: PAS_chr4_0352

9598. acyl-CoA oxidase (dodecanoyl-CoA), peroxisomal
   Oxygen + Dodecanoyl-CoA → H2O2 + trans-Dodec-2-enoyl-CoA  (peroxisome)
   Genes: PAS_chr1-4_0538

9599. 3-hydroxyacyl-CoA dehydratase (3-hydroxydodecanoyl-CoA), peroxisomal
   H2O + trans-Dodec-2-enoyl-CoA → (S)-3-Hydroxydodecanoyl-CoA  (peroxisome)
   Genes: PAS_chr2-1_0776

9600. 3-hydroxyacyl-CoA dehydratase (3-hydroxydodecanoyl-CoA), peroxisomal
   (S)-3-Hydroxydodecanoyl-CoA → H2O + trans-Dodec-2-enoyl-CoA  (peroxisome)
   Genes: PAS_chr2-1_0776

9601. 3-hydroxyacyl-CoA dehydratase (3-hydroxydodecanoyl-CoA), peroxisomal
   H2O + trans-Dodec-2-enoyl-CoA → (S)-3-Hydroxydodecanoyl-CoA  (peroxisome)
   Genes: PAS_chr4_0338

9602. 3-hydroxyacyl-CoA dehydratase (3-hydroxydodecanoyl-CoA), peroxisomal
   (S)-3-Hydroxydodecanoyl-CoA → H2O + trans-Dodec-2-enoyl-CoA  (peroxisome)
   Genes: PAS_chr4_0338

9603. 3-hydroxyacyl-CoA dehydrogenase (3-oxodecanoyl-CoA), peroxisomal
   NAD+ + (S)-3-Hydroxydodecanoyl-CoA → H+ + NADH + 3-Oxododecanoyl-CoA  (peroxisome)
   Genes: PAS_chr4_0368

9604. acetyl-CoA C-acyltransferase (decanoyl-CoA), peroxisomal
   CoA + 3-Oxododecanoyl-CoA → Acetyl-CoA + Decanoyl-CoA  (peroxisome)
   Genes: PAS_chr2-2_0267

9605. peroxisomal acyl-CoA thioesterase
   H2O + Decanoyl-CoA → CoA + H+ + Decanoate  (peroxisome)
   Genes: PAS_chr2-1_0545

9606. fatty-acid--CoA ligase (decanoate), peroxisomal
   CoA + ATP + Decanoate → Diphosphate + AMP + Decanoyl-CoA  (peroxisome)
   Genes: PAS_chr4_0352

9607. acyl-CoA oxidase (decanoyl-CoA), peroxisomal
   Oxygen + Decanoyl-CoA → H2O2 + trans-Dec-2-enoyl-CoA  (peroxisome)
   Genes: PAS_chr1-4_0538

9608. 3-hydroxyacyl-CoA dehydratase (3-hydroxydecanoyl-CoA), peroxisomal
   H2O + trans-Dec-2-enoyl-CoA → (S)-3-Hydroxydecanoyl-CoA  (peroxisome)
   Genes: PAS_chr2-1_0776

9609. 3-hydroxyacyl-CoA dehydratase (3-hydroxydecanoyl-CoA), peroxisomal
   (S)-3-Hydroxydecanoyl-CoA → H2O + trans-Dec-2-enoyl-CoA  (peroxisome)
   Genes: PAS_chr2-1_0776

9610. 3-hydroxyacyl-CoA dehydratase (3-hydroxydecanoyl-CoA), peroxisomal
   H2O + trans-Dec-2-enoyl-CoA → (S)-3-Hydroxydecanoyl-CoA  (peroxisome)
   Genes: PAS_chr4_0338

9611. 3-hydroxyacyl-CoA dehydratase (3-hydroxydecanoyl-CoA), peroxisomal
   (S)-3-Hydroxydecanoyl-CoA → H2O + trans-Dec-2-enoyl-CoA  (peroxisome)
   Genes: PAS_chr4_0338

9612. 3-hydroxyacyl-CoA dehydrogenase (3-oxodecanoyl-CoA), peroxisomal
   NAD+ + (S)-3-Hydroxydecanoyl-CoA → H+ + NADH + 3-Oxodecanoyl-CoA  (peroxisome)
   Genes: PAS_chr4_0368

9613. acetyl-CoA C-acetyltransferase (octanoyl-CoA), peroxisomal
   CoA + 3-Oxodecanoyl-CoA → Acetyl-CoA + Octanoyl-CoA  (peroxisome)
   Genes: PAS_chr2-2_0267

9614. peroxisomal acyl-CoA thioesterase
   H2O + Octanoyl-CoA → CoA + H+ + octanoate  (peroxisome)
   Genes: PAS_chr2-1_0545

9615. fatty-acid--CoA ligase (octanoate), peroxisomal
   CoA + ATP + octanoate → Diphosphate + AMP + Octanoyl-CoA  (peroxisome)
   Genes: PAS_chr4_0352

9616. Octanoyl-CoA:oxygen 2-oxidoreductase
   Oxygen + Octanoyl-CoA → H2O2 + trans-Oct-2-enoyl-CoA  (peroxisome)
   Genes: PAS_chr1-4_0538

9617. 3-hydroxyacyl-CoA dehydratase (3-hydroxyoctanoyl-CoA)
   H2O + trans-Oct-2-enoyl-CoA → (S)-Hydroxyoctanoyl-CoA  (peroxisome)
   Genes: PAS_chr2-1_0776

9618. 3-hydroxyacyl-CoA dehydrogenase (3-oxooctanoyl-CoA)
   NAD+ + (S)-Hydroxyoctanoyl-CoA → H+ + NADH + 3-Oxooctanoyl-CoA  (peroxisome)
   Genes: PAS_chr4_0368

9619. acetyl-CoA C-acyltransferase (hexanoyl-CoA) (r)
   CoA + 3-Oxooctanoyl-CoA → Acetyl-CoA + Hexanoyl-CoA  (peroxisome)
   Genes: PAS_chr2-1_0776

9620. Hexanoyl-CoA:(acceptor) 2,3-oxidoreductase
   Oxygen + Hexanoyl-CoA → H2O2 + trans-Hex-2-enoyl-CoA  (peroxisome)
   Genes: PAS_chr1-4_0538

9621. 3-hydroxyacyl-CoA dehydratase (3-hydroxyhexanoyl-CoA)
   H2O + trans-Hex-2-enoyl-CoA → (S)-Hydroxyhexanoyl-CoA  (peroxisome)
   Genes: PAS_chr2-1_0776

9622. 3-hydroxyacyl-CoA dehydrogenase (3-oxohexanoyl-CoA)
   NAD+ + (S)-Hydroxyhexanoyl-CoA → H+ + NADH + 3-Oxohexanoyl-CoA  (peroxisome)
   Genes: PAS_chr4_0368

9623. acetyl-CoA C-acyltransferase (butanoyl-CoA) (r)
   CoA + 3-Oxohexanoyl-CoA → Acetyl-CoA + Butanoyl-CoA  (peroxisome)
   Genes: PAS_chr2-2_0267

9624. Butanoyl-CoA:oxygen 2-oxidoreductase
   Oxygen + Butanoyl-CoA → H2O2 + Crotonoyl-CoA  (peroxisome)
   Genes: PAS_chr1-4_0538

9625. 3-hydroxyacyl-CoA dehydratase (3-hydroxybutanoyl-CoA) (perioxisome)
   H2O + Crotonoyl-CoA → (S)-3-Hydroxybutanoyl-CoA  (peroxisome)
   Genes: PAS_chr2-1_0776

9626. 3-hydroxyacyl-CoA dehydrogenase (acetoacetyl-CoA) (peroxisome)
   NAD+ + (S)-3-Hydroxybutanoyl-CoA → Acetoacetyl-CoA + H+ + NADH  (peroxisome)
   Genes: PAS_chr4_0368

9627. 3-hydroxyacyl-CoA dehydrogenase (acetoacetyl-CoA) (peroxisome)
   NAD+ + (S)-3-Hydroxybutanoyl-CoA → Acetoacetyl-CoA + H+ + NADH  (peroxisome)
   Genes: PAS_chr4_0988

9628. 3-hydroxyacyl-CoA dehydratase (3-hydroxybutanoyl-CoA) (perioxisome)
   H2O + Crotonoyl-CoA → (S)-3-Hydroxybutanoyl-CoA  (peroxisome)
   Genes: PAS_chr4_0338

9629. 3-hydroxyacyl-CoA dehydrogenase (3-oxohexanoyl-CoA)
   NAD+ + (S)-Hydroxyhexanoyl-CoA → H+ + NADH + 3-Oxohexanoyl-CoA  (peroxisome)
   Genes: PAS_chr4_0988

9630. 3-hydroxyacyl-CoA dehydratase (3-hydroxyhexanoyl-CoA)
   H2O + trans-Hex-2-enoyl-CoA → (S)-Hydroxyhexanoyl-CoA  (peroxisome)
   Genes: PAS_chr4_0338

9631. acetyl-CoA C-acyltransferase (hexanoyl-CoA) (r)
   CoA + 3-Oxooctanoyl-CoA → Acetyl-CoA + Hexanoyl-CoA  (peroxisome)
   Genes: PAS_chr1-3_0016

9632. 3-hydroxyacyl-CoA dehydrogenase (3-oxooctanoyl-CoA)
   NAD+ + (S)-Hydroxyoctanoyl-CoA → H+ + NADH + 3-Oxooctanoyl-CoA  (peroxisome)
   Genes: PAS_chr4_0988

9633. 3-hydroxyacyl-CoA dehydratase (3-hydroxyoctanoyl-CoA)
   H2O + trans-Oct-2-enoyl-CoA → (S)-Hydroxyoctanoyl-CoA  (peroxisome)
   Genes: PAS_chr4_0338

9634. acetyl-CoA C-acetyltransferase (octanoyl-CoA), peroxisomal
   CoA + 3-Oxodecanoyl-CoA → Acetyl-CoA + Octanoyl-CoA  (peroxisome)
   Genes: PAS_chr2-1_0776

9635. acetyl-CoA C-acetyltransferase (octanoyl-CoA), peroxisomal
   CoA + 3-Oxodecanoyl-CoA → Acetyl-CoA + Octanoyl-CoA  (peroxisome)
   Genes: PAS_chr1-3_0016

9636. 3-hydroxyacyl-CoA dehydrogenase (3-oxodecanoyl-CoA), peroxisomal
   H+ + NADH + 3-Oxodecanoyl-CoA → NAD+ + (S)-3-Hydroxydecanoyl-CoA  (peroxisome)
   Genes: PAS_chr4_0368

9637. 3-hydroxyacyl-CoA dehydrogenase (3-oxodecanoyl-CoA), peroxisomal
   NAD+ + (S)-3-Hydroxydecanoyl-CoA → H+ + NADH + 3-Oxodecanoyl-CoA  (peroxisome)
   Genes: PAS_chr4_0988

9638. 3-hydroxyacyl-CoA dehydrogenase (3-oxodecanoyl-CoA), peroxisomal
   H+ + NADH + 3-Oxodecanoyl-CoA → NAD+ + (S)-3-Hydroxydecanoyl-CoA  (peroxisome)
   Genes: PAS_chr4_0988

9639. 3-hydroxyacyl-CoA dehydrogenase (3-oxodecanoyl-CoA), peroxisomal
   NAD+ + (S)-3-Hydroxydecanoyl-CoA → H+ + NADH + 3-Oxodecanoyl-CoA  (peroxisome)
   Genes: PAS_chr2-1_0776

9640. 3-hydroxyacyl-CoA dehydrogenase (3-oxodecanoyl-CoA), peroxisomal
   H+ + NADH + 3-Oxodecanoyl-CoA → NAD+ + (S)-3-Hydroxydecanoyl-CoA  (peroxisome)
   Genes: PAS_chr2-1_0776

9641. acetyl-CoA C-acyltransferase (decanoyl-CoA), peroxisomal
   CoA + 3-Oxododecanoyl-CoA → Acetyl-CoA + Decanoyl-CoA  (peroxisome)
   Genes: PAS_chr2-1_0776

9642. acetyl-CoA C-acyltransferase (decanoyl-CoA), peroxisomal
   CoA + 3-Oxododecanoyl-CoA → Acetyl-CoA + Decanoyl-CoA  (peroxisome)
   Genes: PAS_chr1-3_0016

9643. 3-hydroxyacyl-CoA dehydrogenase (3-oxodecanoyl-CoA), peroxisomal
   H+ + NADH + 3-Oxododecanoyl-CoA → NAD+ + (S)-3-Hydroxydodecanoyl-CoA  (peroxisome)
   Genes: PAS_chr4_0368

9644. 3-hydroxyacyl-CoA dehydrogenase (3-oxodecanoyl-CoA), peroxisomal
   NAD+ + (S)-3-Hydroxydodecanoyl-CoA → H+ + NADH + 3-Oxododecanoyl-CoA  (peroxisome)
   Genes: PAS_chr4_0988

9645. 3-hydroxyacyl-CoA dehydrogenase (3-oxodecanoyl-CoA), peroxisomal
   H+ + NADH + 3-Oxododecanoyl-CoA → NAD+ + (S)-3-Hydroxydodecanoyl-CoA  (peroxisome)
   Genes: PAS_chr4_0988

9646. 3-hydroxyacyl-CoA dehydrogenase (3-oxodecanoyl-CoA), peroxisomal
   NAD+ + (S)-3-Hydroxydodecanoyl-CoA → H+ + NADH + 3-Oxododecanoyl-CoA  (peroxisome)
   Genes: PAS_chr2-1_0776

9647. 3-hydroxyacyl-CoA dehydrogenase (3-oxodecanoyl-CoA), peroxisomal
   H+ + NADH + 3-Oxododecanoyl-CoA → NAD+ + (S)-3-Hydroxydodecanoyl-CoA  (peroxisome)
   Genes: PAS_chr2-1_0776

9648. acetyl-CoA C-acetyltransferase (dodecanoyl), peroxisomal
   CoA + 3-Oxotetradecanoyl-CoA → Acetyl-CoA + Dodecanoyl-CoA  (peroxisome)
   Genes: PAS_chr2-1_0776

9649. acetyl-CoA C-acetyltransferase (dodecanoyl), peroxisomal
   CoA + 3-Oxotetradecanoyl-CoA → Acetyl-CoA + Dodecanoyl-CoA  (peroxisome)
   Genes: PAS_chr1-3_0016

9650. 3-Hydroxyacyl-CoA dehydrogenase (3-oxotetradecanoyl-CoA), peroxisomal
   H+ + NADH + 3-Oxotetradecanoyl-CoA → NAD+ + (S)-3-Hydroxytetradecanoyl-CoA  (peroxisome)
   Genes: PAS_chr4_0368

9651. 3-Hydroxyacyl-CoA dehydrogenase (3-oxotetradecanoyl-CoA), peroxisomal
   NAD+ + (S)-3-Hydroxytetradecanoyl-CoA → H+ + NADH + 3-Oxotetradecanoyl-CoA  (peroxisome)
   Genes: PAS_chr4_0988

9652. 3-Hydroxyacyl-CoA dehydrogenase (3-oxotetradecanoyl-CoA), peroxisomal
   H+ + NADH + 3-Oxotetradecanoyl-CoA → NAD+ + (S)-3-Hydroxytetradecanoyl-CoA  (peroxisome)
   Genes: PAS_chr4_0988

9653. 3-Hydroxyacyl-CoA dehydrogenase (3-oxotetradecanoyl-CoA), peroxisomal
   NAD+ + (S)-3-Hydroxytetradecanoyl-CoA → H+ + NADH + 3-Oxotetradecanoyl-CoA  (peroxisome)
   Genes: PAS_chr2-1_0776

9654. 3-Hydroxyacyl-CoA dehydrogenase (3-oxotetradecanoyl-CoA), peroxisomal
   H+ + NADH + 3-Oxotetradecanoyl-CoA → NAD+ + (S)-3-Hydroxytetradecanoyl-CoA  (peroxisome)
   Genes: PAS_chr2-1_0776

9655. acetyl-CoA acyltransferase (tetradecanoyl-CoA), peroxisomal
   CoA + 3-Oxohexadecanoyl-CoA → Acetyl-CoA + Tetradecanoyl-CoA  (peroxisome)
   Genes: PAS_chr2-1_0776

9656. acetyl-CoA acyltransferase (tetradecanoyl-CoA), peroxisomal
   CoA + 3-Oxohexadecanoyl-CoA → Acetyl-CoA + Tetradecanoyl-CoA  (peroxisome)
   Genes: PAS_chr1-3_0016

9657. 3-hydroxyacyl-CoA dehydrogenase (3-oxohexadecanoyl-CoA), peroxisomal
   H+ + NADH + 3-Oxohexadecanoyl-CoA → NAD+ + (S)-3-Hydroxyhexadecanoyl-CoA  (peroxisome)
   Genes: PAS_chr4_0368

9658. 3-hydroxyacyl-CoA dehydrogenase (3-oxohexadecanoyl-CoA), peroxisomal
   NAD+ + (S)-3-Hydroxyhexadecanoyl-CoA → H+ + NADH + 3-Oxohexadecanoyl-CoA  (peroxisome)
   Genes: PAS_chr4_0988

9659. 3-hydroxyacyl-CoA dehydrogenase (3-oxohexadecanoyl-CoA), peroxisomal
   H+ + NADH + 3-Oxohexadecanoyl-CoA → NAD+ + (S)-3-Hydroxyhexadecanoyl-CoA  (peroxisome)
   Genes: PAS_chr4_0988

9660. 3-hydroxyacyl-CoA dehydrogenase (3-oxohexadecanoyl-CoA), peroxisomal
   NAD+ + (S)-3-Hydroxyhexadecanoyl-CoA → H+ + NADH + 3-Oxohexadecanoyl-CoA  (peroxisome)
   Genes: PAS_chr2-1_0776

9661. 3-hydroxyacyl-CoA dehydrogenase (3-oxohexadecanoyl-CoA), peroxisomal
   H+ + NADH + 3-Oxohexadecanoyl-CoA → NAD+ + (S)-3-Hydroxyhexadecanoyl-CoA  (peroxisome)
   Genes: PAS_chr2-1_0776

9662. acetyl-CoA acyltransferase (hexadecanoyl-CoA), peroxisomal
   CoA + 3-Oxooctadecanoyl-CoA → Acetyl-CoA + Palmitoyl-CoA  (peroxisome)
   Genes: PAS_chr2-1_0776

9663. acetyl-CoA acyltransferase (hexadecanoyl-CoA), peroxisomal
   CoA + 3-Oxooctadecanoyl-CoA → Acetyl-CoA + Palmitoyl-CoA  (peroxisome)
   Genes: PAS_chr1-3_0016

9664. 3-hydroxyacyl-CoA dehydrogenase (3-oxooctadecanoyl-CoA), peroxisomal
   H+ + NADH + 3-Oxooctadecanoyl-CoA → NAD+ + (S)-3-Hydroxyoctadecanoyl-CoA  (peroxisome)
   Genes: PAS_chr4_0368

9665. 3-hydroxyacyl-CoA dehydrogenase (3-oxooctadecanoyl-CoA), peroxisomal
   NAD+ + (S)-3-Hydroxyoctadecanoyl-CoA → H+ + NADH + 3-Oxooctadecanoyl-CoA  (peroxisome)
   Genes: PAS_chr4_0988

9666. 3-hydroxyacyl-CoA dehydrogenase (3-oxooctadecanoyl-CoA), peroxisomal
   H+ + NADH + 3-Oxooctadecanoyl-CoA → NAD+ + (S)-3-Hydroxyoctadecanoyl-CoA  (peroxisome)
   Genes: PAS_chr4_0988

9667. 3-hydroxyacyl-CoA dehydrogenase (3-oxooctadecanoyl-CoA), peroxisomal
   NAD+ + (S)-3-Hydroxyoctadecanoyl-CoA → H+ + NADH + 3-Oxooctadecanoyl-CoA  (peroxisome)
   Genes: PAS_chr2-1_0776

9668. 3-hydroxyacyl-CoA dehydrogenase (3-oxooctadecanoyl-CoA), peroxisomal
   H+ + NADH + 3-Oxooctadecanoyl-CoA → NAD+ + (S)-3-Hydroxyoctadecanoyl-CoA  (peroxisome)
   Genes: PAS_chr2-1_0776

9669. fatty-acid--CoA ligase (octadecenoate)
   CoA + ATP + octadecenoate → Diphosphate + AMP + Octadecenoyl-CoA  (peroxisome)
   Genes: PAS_chr4_0352

9670. peroxisomal acyl-CoA thioesterase (C18:1)
   H2O + Octadecenoyl-CoA → CoA + H+ + octadecenoate  (peroxisome)
   Genes: PAS_chr2-1_0545

9671. fatty-acid--CoA ligase (octadecenoate)
   CoA + ATP + octadecenoate → Diphosphate + AMP + Octadecenoyl-CoA  (peroxisome)
   Genes: PAS_chr2-1_0545

9672. Fatty acid oxidation
   8 Oxygen + 8 H2O + 8 CoA + 8 NAD+ + NADPH + Octadecenoyl-CoA → 8 H2O2 + 9 Acetyl-CoA + 7 H+ + 8 NADH + NADP  (peroxisome)
   Genes: PAS_chr1-4_0538

9673. Fatty acid oxidation
   8 Oxygen + 8 H2O + 8 CoA + 8 NAD+ + NADPH + Octadecenoyl-CoA → 8 H2O2 + 9 Acetyl-CoA + 7 H+ + 8 NADH + NADP  (peroxisome)
   Genes: PAS_chr1-4_0663

9674. Fatty acid oxidation
   8 Oxygen + 8 H2O + 8 CoA + 8 NAD+ + NADPH + Octadecenoyl-CoA → 8 H2O2 + 9 Acetyl-CoA + 7 H+ + 8 NADH + NADP  (peroxisome)
   Genes: PAS_chr3_0975

9675. Fatty acid oxidation
   8 Oxygen + 8 H2O + 8 CoA + 8 NAD+ + NADPH + Octadecenoyl-CoA → 8 H2O2 + 9 Acetyl-CoA + 7 H+ + 8 NADH + NADP  (peroxisome)
   Genes: PAS_chr2-2_0267

9676. Fatty acid oxidation
   8 Oxygen + 8 H2O + 8 CoA + 8 NAD+ + NADPH + Octadecenoyl-CoA → 8 H2O2 + 9 Acetyl-CoA + 7 H+ + 8 NADH + NADP  (peroxisome)
   Genes: PAS_chr2-1_0776

9677. Fatty acid oxidation
   7 Oxygen + 8 H2O + 8 CoA + 8 NAD+ + Octadecenoyl-CoA → 7 H2O2 + 9 Acetyl-CoA + 8 H+ + 8 NADH  (peroxisome)
   Genes: PAS_chr1-4_0538

9678. Fatty acid oxidation
   7 Oxygen + 8 H2O + 8 CoA + 8 NAD+ + Octadecenoyl-CoA → 7 H2O2 + 9 Acetyl-CoA + 8 H+ + 8 NADH  (peroxisome)
   Genes: PAS_chr1-4_0663

9679. Fatty acid oxidation
   7 Oxygen + 8 H2O + 8 CoA + 8 NAD+ + Octadecenoyl-CoA → 7 H2O2 + 9 Acetyl-CoA + 8 H+ + 8 NADH  (peroxisome)
   Genes: PAS_chr2-2_0267

9680. Fatty acid oxidation
   7 Oxygen + 8 H2O + 8 CoA + 8 NAD+ + Octadecenoyl-CoA → 7 H2O2 + 9 Acetyl-CoA + 8 H+ + 8 NADH  (peroxisome)
   Genes: PAS_chr2-1_0776

9681. fatty-acid--CoA ligase (octadecynoate)
   CoA + ATP + octadecadienoate → Diphosphate + AMP + Octadecynoyl-CoA  (peroxisome)
   Genes: PAS_chr4_0352

9682. peroxisomal acyl-CoA thioesterase (C18:2)
   H2O + Octadecynoyl-CoA → CoA + H+ + octadecadienoate  (peroxisome)
   Genes: PAS_chr2-1_0545

9683. fatty-acid--CoA ligase (octadecynoate)
   CoA + ATP + octadecadienoate → Diphosphate + AMP + Octadecynoyl-CoA  (peroxisome)
   Genes: PAS_chr2-1_0545

9684. Fatty acid oxidation
   8 Oxygen + 8 H2O + 8 CoA + 8 NAD+ + Octadecynoyl-CoA + 2 NADPH → 8 H2O2 + 9 Acetyl-CoA + 6 H+ + 8 NADH + 2 NADP  (peroxisome)
   Genes: PAS_chr1-4_0538

9685. Fatty acid oxidation
   8 Oxygen + 8 H2O + 8 CoA + 8 NAD+ + Octadecynoyl-CoA + 2 NADPH → 8 H2O2 + 9 Acetyl-CoA + 6 H+ + 8 NADH + 2 NADP  (peroxisome)
   Genes: PAS_chr1-4_0663

9686. Fatty acid oxidation
   8 Oxygen + 8 H2O + 8 CoA + 8 NAD+ + Octadecynoyl-CoA + 2 NADPH → 8 H2O2 + 9 Acetyl-CoA + 6 H+ + 8 NADH + 2 NADP  (peroxisome)
   Genes: PAS_chr3_0975

9687. Fatty acid oxidation
   8 Oxygen + 8 H2O + 8 CoA + 8 NAD+ + Octadecynoyl-CoA + 2 NADPH → 8 H2O2 + 9 Acetyl-CoA + 6 H+ + 8 NADH + 2 NADP  (peroxisome)
   Genes: PAS_chr2-2_0267

9688. Fatty acid oxidation
   8 Oxygen + 8 H2O + 8 CoA + 8 NAD+ + Octadecynoyl-CoA + 2 NADPH → 8 H2O2 + 9 Acetyl-CoA + 6 H+ + 8 NADH + 2 NADP  (peroxisome)
   Genes: PAS_chr2-1_0776

9689. Fatty acid oxidation
   7 Oxygen + 8 H2O + 8 CoA + 8 NAD+ + Octadecynoyl-CoA + NADPH → 7 H2O2 + 9 Acetyl-CoA + 7 H+ + 8 NADH + NADP  (peroxisome)
   Genes: PAS_chr1-4_0538

9690. Fatty acid oxidation
   7 Oxygen + 8 H2O + 8 CoA + 8 NAD+ + Octadecynoyl-CoA + NADPH → 7 H2O2 + 9 Acetyl-CoA + 7 H+ + 8 NADH + NADP  (peroxisome)
   Genes: PAS_chr1-4_0663

9691. Fatty acid oxidation
   7 Oxygen + 8 H2O + 8 CoA + 8 NAD+ + Octadecynoyl-CoA + NADPH → 7 H2O2 + 9 Acetyl-CoA + 7 H+ + 8 NADH + NADP  (peroxisome)
   Genes: PAS_chr3_0975

9692. Fatty acid oxidation
   7 Oxygen + 8 H2O + 8 CoA + 8 NAD+ + Octadecynoyl-CoA + NADPH → 7 H2O2 + 9 Acetyl-CoA + 7 H+ + 8 NADH + NADP  (peroxisome)
   Genes: PAS_chr2-2_0267

9693. Fatty acid oxidation
   7 Oxygen + 8 H2O + 8 CoA + 8 NAD+ + Octadecynoyl-CoA + NADPH → 7 H2O2 + 9 Acetyl-CoA + 7 H+ + 8 NADH + NADP  (peroxisome)
   Genes: PAS_chr2-1_0776

9694. Fatty acid oxidation
   6 Oxygen + 8 H2O + 8 CoA + 8 NAD+ + Octadecynoyl-CoA → 6 H2O2 + 9 Acetyl-CoA + 8 H+ + 8 NADH  (peroxisome)
   Genes: PAS_chr1-4_0538

9695. Fatty acid oxidation
   6 Oxygen + 8 H2O + 8 CoA + 8 NAD+ + Octadecynoyl-CoA → 6 H2O2 + 9 Acetyl-CoA + 8 H+ + 8 NADH  (peroxisome)
   Genes: PAS_chr1-4_0663

9696. Fatty acid oxidation
   6 Oxygen + 8 H2O + 8 CoA + 8 NAD+ + Octadecynoyl-CoA → 6 H2O2 + 9 Acetyl-CoA + 8 H+ + 8 NADH  (peroxisome)
   Genes: PAS_chr2-2_0267

9697. Fatty acid oxidation
   6 Oxygen + 8 H2O + 8 CoA + 8 NAD+ + Octadecynoyl-CoA → 6 H2O2 + 9 Acetyl-CoA + 8 H+ + 8 NADH  (peroxisome)
   Genes: PAS_chr2-1_0776

9698. fatty-acid--CoA ligase (octadecatrienoate)
   CoA + ATP + (9Z,12Z,15Z)-Octadecatrienoic acid → Diphosphate + AMP + (9Z,12Z,15Z)-Octadecatrienoyl-CoA  (peroxisome)
   Genes: PAS_chr4_0352

9699. peroxisomal acyl-CoA thioesterase (C18:3)
   H2O + (9Z,12Z,15Z)-Octadecatrienoyl-CoA → CoA + H+ + (9Z,12Z,15Z)-Octadecatrienoic acid  (peroxisome)
   Genes: PAS_chr2-1_0545

9700. fatty-acid--CoA ligase (octadecatrienoate)
   CoA + ATP + (9Z,12Z,15Z)-Octadecatrienoic acid → Diphosphate + AMP + (9Z,12Z,15Z)-Octadecatrienoyl-CoA  (peroxisome)
   Genes: PAS_chr2-1_0545

9701. peroxisomal acyl-CoA thioesterase (C14:1)
   H2O + Tetradecenoyl-CoA → CoA + H+ + tetradecenoate  (peroxisome)
   Genes: PAS_chr2-1_0545

9702. fatty-acid--CoA ligase (tetradecenoate), peroxisomal
   CoA + ATP + tetradecenoate → Diphosphate + AMP + Tetradecenoyl-CoA  (peroxisome)
   Genes: PAS_chr4_0352

9703. fatty acid oxidation
   6 Oxygen + 6 H2O + 6 CoA + 6 NAD+ + NADPH + Tetradecenoyl-CoA → 6 H2O2 + 7 Acetyl-CoA + 5 H+ + 6 NADH + NADP  (peroxisome)
   Genes: PAS_chr1-4_0538

9704. fatty acid oxidation
   6 Oxygen + 6 H2O + 6 CoA + 6 NAD+ + NADPH + Tetradecenoyl-CoA → 6 H2O2 + 7 Acetyl-CoA + 5 H+ + 6 NADH + NADP  (peroxisome)
   Genes: PAS_chr1-4_0663

9705. fatty acid oxidation
   6 Oxygen + 6 H2O + 6 CoA + 6 NAD+ + NADPH + Tetradecenoyl-CoA → 6 H2O2 + 7 Acetyl-CoA + 5 H+ + 6 NADH + NADP  (peroxisome)
   Genes: PAS_chr3_0975

9706. fatty acid oxidation
   6 Oxygen + 6 H2O + 6 CoA + 6 NAD+ + NADPH + Tetradecenoyl-CoA → 6 H2O2 + 7 Acetyl-CoA + 5 H+ + 6 NADH + NADP  (peroxisome)
   Genes: PAS_chr2-2_0267

9707. fatty acid oxidation
   6 Oxygen + 6 H2O + 6 CoA + 6 NAD+ + NADPH + Tetradecenoyl-CoA → 6 H2O2 + 7 Acetyl-CoA + 5 H+ + 6 NADH + NADP  (peroxisome)
   Genes: PAS_chr2-1_0776

9708. Fatty acid oxidation
   5 Oxygen + 6 H2O + 6 CoA + 6 NAD+ + Tetradecenoyl-CoA → 5 H2O2 + 7 Acetyl-CoA + 6 H+ + 6 NADH  (peroxisome)
   Genes: PAS_chr1-4_0538

9709. Fatty acid oxidation
   5 Oxygen + 6 H2O + 6 CoA + 6 NAD+ + Tetradecenoyl-CoA → 5 H2O2 + 7 Acetyl-CoA + 6 H+ + 6 NADH  (peroxisome)
   Genes: PAS_chr1-4_0663

9710. Fatty acid oxidation
   5 Oxygen + 6 H2O + 6 CoA + 6 NAD+ + Tetradecenoyl-CoA → 5 H2O2 + 7 Acetyl-CoA + 6 H+ + 6 NADH  (peroxisome)
   Genes: PAS_chr2-2_0267

9711. Fatty acid oxidation
   5 Oxygen + 6 H2O + 6 CoA + 6 NAD+ + Tetradecenoyl-CoA → 5 H2O2 + 7 Acetyl-CoA + 6 H+ + 6 NADH  (peroxisome)
   Genes: PAS_chr2-1_0776

9712. peroxisomal acyl-CoA thioesterase (C16:1)
   H2O + Hexadecenoyl-CoA → CoA + H+ + Hexadecenoate  (peroxisome)
   Genes: PAS_chr2-1_0545

9713. fatty-acid--CoA ligase (hexadecenoate), peroxisomal
   CoA + ATP + Hexadecenoate → Diphosphate + AMP + Hexadecenoyl-CoA  (peroxisome)
   Genes: PAS_chr4_0352

9714. Fatty acid oxidation
   7 Oxygen + 7 H2O + 7 CoA + 7 NAD+ + NADPH + Hexadecenoyl-CoA → 7 H2O2 + 8 Acetyl-CoA + 6 H+ + 7 NADH + NADP  (peroxisome)
   Genes: PAS_chr1-4_0538

9715. Fatty acid oxidation
   7 Oxygen + 7 H2O + 7 CoA + 7 NAD+ + NADPH + Hexadecenoyl-CoA → 7 H2O2 + 8 Acetyl-CoA + 6 H+ + 7 NADH + NADP  (peroxisome)
   Genes: PAS_chr1-4_0663

9716. Fatty acid oxidation
   7 Oxygen + 7 H2O + 7 CoA + 7 NAD+ + NADPH + Hexadecenoyl-CoA → 7 H2O2 + 8 Acetyl-CoA + 6 H+ + 7 NADH + NADP  (peroxisome)
   Genes: PAS_chr3_0975

9717. Fatty acid oxidation
   7 Oxygen + 7 H2O + 7 CoA + 7 NAD+ + NADPH + Hexadecenoyl-CoA → 7 H2O2 + 8 Acetyl-CoA + 6 H+ + 7 NADH + NADP  (peroxisome)
   Genes: PAS_chr2-2_0267

9718. Fatty acid oxidation
   7 Oxygen + 7 H2O + 7 CoA + 7 NAD+ + NADPH + Hexadecenoyl-CoA → 7 H2O2 + 8 Acetyl-CoA + 6 H+ + 7 NADH + NADP  (peroxisome)
   Genes: PAS_chr2-1_0776

9719. Fatty acid oxidation
   6 Oxygen + 7 H2O + 7 CoA + 7 NAD+ + Hexadecenoyl-CoA → 6 H2O2 + 8 Acetyl-CoA + 7 H+ + 7 NADH  (peroxisome)
   Genes: PAS_chr1-4_0538

9720. Fatty acid oxidation
   6 Oxygen + 7 H2O + 7 CoA + 7 NAD+ + Hexadecenoyl-CoA → 6 H2O2 + 8 Acetyl-CoA + 7 H+ + 7 NADH  (peroxisome)
   Genes: PAS_chr1-4_0663

9721. Fatty acid oxidation
   6 Oxygen + 7 H2O + 7 CoA + 7 NAD+ + Hexadecenoyl-CoA → 6 H2O2 + 8 Acetyl-CoA + 7 H+ + 7 NADH  (peroxisome)
   Genes: PAS_chr2-2_0267

9722. Fatty acid oxidation
   6 Oxygen + 7 H2O + 7 CoA + 7 NAD+ + Hexadecenoyl-CoA → 6 H2O2 + 8 Acetyl-CoA + 7 H+ + 7 NADH  (peroxisome)
   Genes: PAS_chr2-1_0776

9723. peroxisomal acyl-CoA thioesterase (c26:0)
   H2O + Hexacosanoyl-CoA → CoA + H+ + hexacosanoate  (peroxisome)
   Genes: PAS_chr2-1_0545

9724. fatty-acid--CoA ligase (n-C26:0), peroxisomal
   CoA + ATP + hexacosanoate → Diphosphate + AMP + Hexacosanoyl-CoA  (peroxisome)
   Genes: PAS_chr1-4_0080

9725. acyl-CoA oxidase (hexacanoyl-CoA), peroxisomal
   Oxygen + Hexacosanoyl-CoA → H2O2 + trans-hexacosa-2-enoyl-CoA  (peroxisome)
   Genes: PAS_chr1-4_0538

9726. 3-hydroxyacyl-CoA dehydratase (3-hydroxyhexacosyl-CoA), peroxisomal
   H2O + trans-hexacosa-2-enoyl-CoA → (S)-3-Hydroxyhexacosyl-CoA  (peroxisome)
   Genes: PAS_chr2-1_0776

9727. 3-hydroxyacyl-CoA dehydratase (3-hydroxyhexacosyl-CoA), peroxisomal
   (S)-3-Hydroxyhexacosyl-CoA → H2O + trans-hexacosa-2-enoyl-CoA  (peroxisome)
   Genes: PAS_chr2-1_0776

9728. 3-hydroxyacyl-CoA dehydratase (3-hydroxyhexacosyl-CoA), peroxisomal
   H2O + trans-hexacosa-2-enoyl-CoA → (S)-3-Hydroxyhexacosyl-CoA  (peroxisome)
   Genes: PAS_chr4_0338

9729. 3-hydroxyacyl-CoA dehydratase (3-hydroxyhexacosyl-CoA), peroxisomal
   (S)-3-Hydroxyhexacosyl-CoA → H2O + trans-hexacosa-2-enoyl-CoA  (peroxisome)
   Genes: PAS_chr4_0338

9730. 3-hydroxyacyl-CoA dehydrogenase (3-oxohexacosyl-CoA), peroxisomal
   NAD+ + (S)-3-Hydroxyhexacosyl-CoA → H+ + NADH + 3-Oxohexacosyl-CoA  (peroxisome)
   Genes: PAS_chr4_0368

9731. acetyl-CoA acyltransferase (tetracosanoyl-CoA), peroxisomal
   CoA + 3-Oxohexacosyl-CoA → Acetyl-CoA + Tetracosanoyl-CoA  (peroxisome)
   Genes: PAS_chr2-2_0267

9732. peroxisomal acyl-CoA thioesterase
   H2O + Tetracosanoyl-CoA → CoA + H+ + tetracosanoate  (peroxisome)
   Genes: PAS_chr2-1_0545

9733. fatty-acid--CoA ligase (n-C24:0), peroxisomal
   CoA + ATP + tetracosanoate → Diphosphate + AMP + Tetracosanoyl-CoA  (peroxisome)
   Genes: PAS_chr1-4_0080